Murein Recycling in Eubacterium pyruvativorans i6
Subsystem of EMBL GEMs Eubacterium pyruvativorans i6, a genome-scale metabolic model of Eubacterium pyruvativorans i6. It holds 11 reactions and 9 genes.
The model file names no subsystems; reactions are grouped by the subsystem or pathway that their identifiers have in BiGG, VMH, KEGG or MetaCyc, so a group may be only a fragment of its pathway.

reaction | equation | compartment | EC | gene rule | PMID
D-alanine-D-alanine dipeptidase | D-Alanyl-D-alanine + H2O -> 2 D-Alanine | cytosol | 3.4.13.22 | BLQ24_RS05760 [WP_090163601_1] or BLQ24_RS06395 [WP_090163832_1] | -
L-alanyl-gamma-L-glutamate peptidase | L-alanine-L-glutamate + H2O -> L-Alanine + L-Glutamate | cytosol | 3.4.13.18 | BLQ24_RS01860 [WP_090162083_1] | -
Murein D,D-endopeptidase (murein4px4px4p) (periplasm) | H2O + Three disacharide linked murein units (tetrapeptide crosslinked tetrapeptide (A2pm->D-ala) & tetrapeptide corsslinked tetrapeptide (A2pm->D-ala)) (middle of chain) -> Three disacharide linked murein units (tetrapeptide crosslinked tetrapeptide (A2pm->D-ala), one uncrosslinked tetrapaptide) (middle of chain) | periplasm | - | - | -
Murein lytic transglycosylase (murein4px4p4p) (periplasm) | Three disacharide linked murein units (tetrapeptide crosslinked tetrapeptide (A2pm->D-ala), one uncrosslinked tetrapaptide) (middle of chain) -> N-Acetyl-D-glucosamine(anhydrous)N-Acetylmuramyl-tetrapeptide + Two disacharide linked murein units, tetrapeptide corsslinked tetrapeptide (A2pm->D-ala) (middle of chain) | periplasm | - | WP_090162743.1 | -
N-Acetyl-D-glucosamine(anhydrous)N-Acetylmuramyl-tetrapeptide amidase (periplasm) | N-Acetyl-D-glucosamine(anhydrous)N-Acetylmuramyl-tetrapeptide + H2O -> L-alanine-D-glutamate-meso-2,6-diaminoheptanedioate-D-alanine + N-Acetyl-D-glucosamine(anhydrous)N-Acetylmuramic acid | periplasm | - | BLQ24_RS06565 [WP_090163901_1] | -
Murein D,D-endopeptidase (murein4px4p) (periplasm) | H2O + Two disacharide linked murein units, tetrapeptide corsslinked tetrapeptide (A2pm->D-ala) (middle of chain) -> Two linked disacharide tetrapeptide murein units (uncrosslinked, middle of chain) | periplasm | - | - | -
Murein lytic transglycosylase (murein4p4p) (periplasm) | Two linked disacharide tetrapeptide murein units (uncrosslinked, middle of chain) -> 2 N-Acetyl-D-glucosamine(anhydrous)N-Acetylmuramyl-tetrapeptide | periplasm | - | WP_090162743.1 | -
Murein L,D-endopeptidase (murein5px3p) (periplasm) | H2O + Two disacharide linked murein units, pentapeptide corsslinked tripeptide (A2pm->A2pm) (middle of chain) -> Two linked disacharide pentapeptide and tripeptide murein units (uncrosslinked, middle of chain) | periplasm | - | BLQ24_RS00225 [WP_090161346_1] or BLQ24_RS01775 [WP_090162051_1] or sppA [WP_090162117_1] or BLQ24_RS04470 [WP_090163091_1] | -
Murein lytic transglycosylase (murein4p3p) (periplasm) | Two linked disacharide tetrapeptide and tripeptide murein units (uncrosslinked, middle of chain) -> N-Acetyl-D-glucosamine(anhydrous)N-Acetylmuramyl-tripeptide + N-Acetyl-D-glucosamine(anhydrous)N-Acetylmuramyl-tetrapeptide | periplasm | - | WP_090162743.1 | -
N-Acetyl-D-glucosamine(anhydrous)N-Acetylmuramyl-tripeptide amidase (periplasm) | N-Acetyl-D-glucosamine(anhydrous)N-Acetylmuramyl-tripeptide + H2O -> L-alanine-D-glutamate-meso-2,6-diaminoheptanedioate + N-Acetyl-D-glucosamine(anhydrous)N-Acetylmuramic acid | periplasm | - | BLQ24_RS06565 [WP_090163901_1] | -
Murein lytic transglycosylase (murein3p3p) (periplasm) | Two linked disacharide tripeptide murein units (uncrosslinked, middle of chain) -> 2 N-Acetyl-D-glucosamine(anhydrous)N-Acetylmuramyl-tripeptide | periplasm | - | WP_090162743.1 | -